A KEGG organism pathway
Organism: Ralstonia solanacearum CMR15 (Prokaryotes > Bacteria > Betaproteobacteria > Ralstonia)
Genes are placed on KEGG's reference pathway by orthology. The organism may not use every step.

## Reactions
p-Tolualdehyde => Toluate. p-Tolualdehyde + NADP+ + H2O <=> Toluate + NADPH + H+ (R05289, EC 1.2.1.28). Catalysed by benzaldehyde dehydrogenase (NAD): xylC (CMR15_mp10201).
2-Methylbenzaldehyde => o-Toluate. 2-Methylbenzaldehyde + NADP+ + H2O <=> o-Toluate + NADPH + H+ (R05663, EC 1.2.1.28). Catalysed by benzaldehyde dehydrogenase (NAD): xylC.
3-Methylbenzaldehyde => m-Methylbenzoate. 3-Methylbenzaldehyde + NADP+ + H2O <=> m-Methylbenzoate + NADPH + H+ (R05664, EC 1.2.1.28). Catalysed by benzaldehyde dehydrogenase (NAD): xylC.
2,3-Dihydroxy-p-cumate => 2-Hydroxy-3-carboxy-6-oxo-7-methylocta-2,4-dienoate. 2,3-Dihydroxy-p-cumate + Oxygen <=> 2-Hydroxy-3-carboxy-6-oxo-7-methylocta-2,4-dienoate (R05248, EC 1.13.11.-). Catalysed by 2,3-dihydroxy-p-cumate/2,3-dihydroxybenzoate 3,4-dioxygenase: CMR15_mp10872.
2-Hydroxy-3-carboxy-6-oxo-7-methylocta-2,4-dienoate => 2-Hydroxy-6-oxo-7-methylocta-2,4-dienoate. 2-Hydroxy-3-carboxy-6-oxo-7-methylocta-2,4-dienoate <=> 2-Hydroxy-6-oxo-7-methylocta-2,4-dienoate + CO2 (R05377, EC 4.1.1.-). Catalysed by HCOMODA/2-hydroxy-3-carboxy-muconic semialdehyde decarboxylase: CMR15_mp10873.
2-Hydroxy-2,4-pentadienoate => 4-Hydroxy-2-oxopentanoate. 2-Hydroxy-2,4-pentadienoate + H2O <=> 4-Hydroxy-2-oxopentanoate (R02601, EC 4.2.1.80). Catalysed by 2-keto-4-pentenoate hydratase: mhpD (CMR15_mp10875).
4-Hydroxy-2-oxopentanoate => Pyruvate + Acetaldehyde. Acetaldehyde + Pyruvate <=> 4-Hydroxy-2-oxopentanoate (R00750, EC 4.1.3.39). Catalysed by 4-hydroxy 2-oxovalerate aldolase: mhpE (CMR15_mp10879).
Acetaldehyde <=> Acetyl-CoA. Acetaldehyde + CoA + NAD+ <=> Acetyl-CoA + NADH + H+ (R00228, EC 1.2.1.10). Catalysed by acetaldehyde dehydrogenase: mhpF (CMR15_mp10878).
2-Hydroxy-5-methyl-cis,cis-muconic semialdehyde => 2-Hydroxy-5-methyl-cis,cis-muconate. 2-Hydroxy-5-methyl-cis,cis-muconic semialdehyde + NAD+ + H2O <=> 2-Hydroxy-5-methyl-cis,cis-muconate + NADH + H+ (R05353, EC 1.2.1.85). Catalysed by aminomuconate-semialdehyde/2-hydroxymuconate-6-semialdehyde dehydrogenase: CMR15_mp10874.
2-Hydroxy-5-methyl-cis,cis-muconate <=> 2-Oxo-5-methyl-cis-muconate (R05389, EC 5.3.2.6). Catalysed by 4-oxalocrotonate tautomerase: CMR15_30088, CMR15_mp10877, CMR15_mp30291.
2-Oxo-5-methyl-cis-muconate => 2-Hydroxy-cis-hex-2,4-dienoate. 2-Oxo-5-methyl-cis-muconate <=> 2-Hydroxy-cis-hex-2,4-dienoate + CO2 (R05374, EC 4.1.1.77). Catalysed by 2-oxo-3-hexenedioate decarboxylase: CMR15_mp10876.

## Other genes on the map
CMR15_mp10883: putative hydratase/decarboxylase protein

Name of this pathway: Xylene degradation - Ralstonia solanacearum CMR15
KEGG pathway rsm00622
Class: Metabolism > Xenobiotics biodegradation and metabolism
